AGORA2 Salmonella enterica subsp enterica serovar Muenchen str 2009K 0951, a genome-scale metabolic model of Salmonella enterica subsp enterica serovar Muenchen str 2009K 0951: subsystems with one or two reactions

Polycyclic aromatic hydrocarbon degradation
- 1-Hydroxy-2-naphthoate + 2 H+ + NADH + O2 → 1,2-Naphthalenediol + CO2 + H2O + NAD+ in the cytosol. Salicylate hydroxylase (EC 1.14.13.1), encoded by WP_000150106.1.
- H+ + NADH + O2 + Salicylic acid, o-Hydroxybenzoic acid → Catechol + CO2 + H2O + NAD+ in the cytosol. salicylate,NADH:oxygen oxidoreductase (1-hydroxylating, decarboxylating) (EC 1.14.13.1), encoded by WP_000150106.1.

Toluene degradation
- (Hydroxymethylphenyl)succinyl-CoA + NAD+ ⇌ Benzoylsuccinyl-CoA + H+ + NADH in the cytosol. (3S)-3-Hydroxyacyl-CoA:NAD+ oxidoreductase, encoded by L097_RS20150 or L097_RS12100.
- 4-Methylmuconolactone ⇌ 3-Methylmuconolactone in the cytosol. 4-Carboxymethyl-4-methylbut-2-en-1,4-olide methylmutase, encoded by WP_000098736.1.

Carbon fixation pathways in prokaryotes
- 3-hydroxypropanoyl-CoA(4-) ⇌ H2O + acryloyl-CoA(4-) in the cytosol. 3-Hydroxypropionyl-CoA hydro-lyase, encoded by (L097_RS12100 or L097_RS20150) or (WP_021294105.1 or L097_RS14290).

alpha-Linolenic acid metabolism
- 8-[(1R,2R)-3-Oxo-2-{(Z)-pent-2-enyl}cyclopentyl]octanoate + NADP+ ⇌ 9(S),13(S)-12-Oxo-PDA + H+ + NADPH in the cytosol. 8-[(1R,2R)-3-oxo-2-{(Z)-pent-2-enyl}cyclopentyl]octanoate:NADP+ 4-oxidoreductase, encoded by WP_023197890.1.

Glycine, serine and threonine metabolism
- 2-Aminobut-2-enoate + H2O ⇌ 2-Oxobutanoate + Ammonium in the cytosol. 2-Aminobut-2-enoate aminohydrolase (spontaneous), encoded by L097_RS13955.

Phosphonate and phosphinate metabolism
- (2-Aminoethyl)phosphonate + Pyruvate → L-alanine + Phosphonoacetaldehyde in the cytosol. 2 aminoethylphosphonate pyruvate transaminase (EC 2.6.1.37), encoded by L097_RS09505.

Atrazine degradation
- Biuret + H2O ⇌ Allophanate + Ammonium in the cytosol. biuret amidohydrolase, encoded by L097_RS06095 or WP_000114987.1.
- Biuret + H2O + H+ ⇌ CO2 + Ammonium + Urea in the cytosol. Biuret amidohydrolase, encoded by WP_000114987.1 or L097_RS06095.

Transport, extracellular
- Benzamide [extracellular space] ⇌ Benzamide [periplasm]. Benzamide diffusion extracellular to periplasm, no gene assigned.

Benzoate degradation
- cis-1,2-dihydroxycyclohexa-3,5-diene-1-carboxylate + NAD+ → Catechol + CO2 + H+ + NADH in the cytosol. 1,2-dihydrodihydroxybenzoate dehydrogenase (EC 1.3.1.25), encoded by WP_000145522.1.
- 4-Carboxy-2-hydroxymuconate semialdehyde + H2O ⇌ 4-Carboxy-2-oxo-4-pentenoate + Formate + H+ in the cytosol. 4-Carboxy-2-hydroxymuconate semialdehyde Hydrolase, encoded by L097_RS21520.

C5-branched dibasic acid metabolism
- (3S)-Citryl-CoA ⇌ Acetyl-CoA + H+ + Oxaloacetate in the cytosol. (3S)-citryl-CoA oxaloacetate-lyase (acetyl-CoA-forming), encoded by L097_RS23755 or WP_000478656.1.

Oxidative phosphorylation
- 2 Ferrocytochrome C + Hydrogen peroxide + 2 H+ → 2 Ferricytochrome c + 2 H2O in the cytosol. Cytochrome c peroxidase (EC 1.11.1.5), encoded by WP_000724476.1.
- H2O + Diphosphate → H+ + 2 phosphate in the cytosol. Inorganic Diphosphatase (EC 3.6.1.1), encoded by (WP_000055079.1 or L097_RS10770) or WP_001231952.1.

Biosynthesis of siderophore group nonribosomal peptides
- H2O + Isochorismate → 2,3-Dihydro-2,3-dihydroxybenzoate + Pyruvate in the cytosol. isochorismatase (EC 3.3.2.1), encoded by L097_RS16015 or WP_001007166.1.
- 2,3-Dihydro-2,3-dihydroxybenzoate + NAD+ ⇌ 2,3-Dihydroxybenzoate + H+ + NADH in the cytosol. 2,3-dihydro-2,3-dihydroxybenzoate dehydrogenase (EC 1.3.1.28), encoded by L097_RS16020.

Nicotine degradation
- 2,6-Dihydroxypseudooxynicotine + H2O ⇌ 2,6-Dihydroxypyridine + 4-Methylaminobutyrate + H+ in the cytosol. 2,6-dihydroxypseudooxynicotine hydrolase, encoded by L097_RS21520.
- 2,3-Dimethylmalate ⇌ Propionate + Pyruvate in the cytosol. 2,3-Dimethylmalate pyruvate-lyase, encoded by WP_000640013.1.

tRNA Charging
- L-Glutamyl-tRNA(Glu) + H+ + NADPH → L-Glutamate 1-semialdehyde + NADP+ + tRNA (Glu) in the cytosol. glutamyl-tRNA reductase (EC 1.2.1.70), encoded by L097_RS10425 or WP_000173208.1.
- ATP + L-glutamate + tRNA (Glu) → AMP + L-Glutamyl-tRNA(Glu) + Diphosphate in the cytosol. Glutamyl-tRNA synthetase (EC 6.1.1.17), encoded by L097_RS20295.

Inorganic ion metabolism
- Mercury + NADP+ ⇌ H+ + Hg2+ + NADPH in the cytosol. Hg:NADP+ oxidoreductase, encoded by L097_RS21395.

Xylene degradation
- 2-Hydroxy-6-oxo-7-methylocta-2,4-dienoate + H2O ⇌ H+ + Isobutyrate, 2-Methylpropanoate + 2-Oxopent-4-enoate in the cytosol. 2-Hydroxy-6-oxo-7-methylocta-2,4-dienoate acylhydrolase, encoded by L097_RS21520.
- Acetate + H+ + 2-Oxopent-4-enoate ⇌ 2-Hydroxy-6-oxo-hept-2,4-dienoate + H2O in the cytosol. 2-hydroxymuconic semi-aldehyde (m-xylene), encoded by L097_RS21520.

Arachidonic acid metabolism
- 5(S)-HPETE(1-) + 2 Reduced glutathione → 5(S)-HETE + Oxidized glutathione + H2O in the cytosol. Glutathione Peroxidase (EC 1.11.1.9), encoded by WP_001181565.1 or L097_RS24495.

Histone phosphorylation
- Protein serine ⇌ [Protein]-D-serine in the cytosol. [Protein]-L-serine epimerase, encoded by L097_RS00905 or WP_000201805.1.
- ATP + Protein histidine → ADP + H+ + Protein N-pros-phosphohistidine in the cytosol. ATP:protein-L-histidine N(pi)-phosphotransferase, encoded by L097_RS02455 or WP_000095689.1 or L097_RS19625.

Limonene and pinene degradation
- cis-2-Methyl-5-isopropylhexa-2,5-dienal + H2O + NAD+ ⇌ cis-2-Methyl-5-isopropylhexa-2,5-dienoic acid + 2 H+ + NADH in the cytosol. cis-2-Methyl-5-isopropylhexa-2,5-dienal dehydrogenase, encoded by WP_023223052.1 or L097_RS06670 or WP_001289141.1.
- H2O + NAD+ + trans-2-Methyl-5-isopropylhexa-2,5-dienal ⇌ 2 H+ + NADH + trans-2-Methyl-5-isopropylhexa-2,5-dienoic acid in the cytosol. trans-2-Methyl-5-isopropylhexa-2,5-dienal dehydrogenase, encoded by L097_RS06670 or WP_001289141.1 or WP_023223052.1.

Alkaloid synthesis
- N-methylputrescinium(2+) + O2 → 1-methylpyrrolinium + Hydrogen peroxide + Ammonium in the cytosol. N-Methylputrescine:Oxygen Oxidoreductase (Deaminating) (EC 1.4.3.6), encoded by WP_001094307.1.

Chloroalkane and chloroalkene degradation
- 3-oxopropanoate ⇌ H2O + Propynoate in the cytosol. 3-Oxopropanoate hydro-lyase, encoded by WP_000157764.1.

D-Arginine and D-ornithine metabolism
- Ornithine ⇌ D-ornithinium(1+) in the cytosol. Ornithine racemase, encoded by L097_RS20150 or L097_RS12100.

Oxalate metabolism
- ATP + CoA + H+ + oxalate(2-) ⇌ AMP + oxalyl-CoA + Diphosphate in the cytosol. Oxalate:CoA ligase (AMP-forming) (EC 6.2.1.8), encoded by L097_RS21490 or WP_000153654.1.

Cyanoamino acid metabolism
- (Z)-Phenylacetaldehyde oxime ⇌ Benzyl cyanide + H2O in the cytosol. (Z)-phenylacetaldehyde-oxime hydro-lyase, encoded by L097_RS10205 or WP_023197862.1 or L097_RS04410.

Aminophosphonate metabolism
- H2O + Phosphonoacetaldehyde → Acetaldehyde + phosphate in the cytosol. phosphonoacetaldehyde hydrolase (EC 3.11.1.1), encoded by L097_RS09510 or WP_021294516.1.

CoA catabolism
- H2O + pantetheine → cysteaminium + (R)-Pantothenate in the cytosol. (R)-Pantetheine Amidohydrolase (EC 3.5.1.92), encoded by L097_RS24335 or WP_021294189.1.
- N-[(R)-pantothenoyl]-L-cysteinate + ATP ⇌ N-((R)-4-Phosphopantothenoyl)-L-cysteine + ADP + H+ in the cytosol. ATP:Pantothenate 4-Phosphotransferase (EC 2.7.1.33), encoded by L097_RS10135.

Lipoate metabolism
- ATP + Lipoate ⇌ lipoyl-AMP(1-) + Diphosphate in the cytosol. RE1944 (EC 2.3.1.65), encoded by L097_RS11585 or L097_RS11580.

Phosphatidylinositol phosphate metabolism
- H2O + 1-phosphatidyl-1D-myo-inositol 3-phosphate(3-) ⇌ 1-phosphatidyl-1D-myo-inositol(1-) + phosphate in the cytosol. RE3270C, encoded by WP_000106856.1.

Carbon fixation in photosynthetic organisms
- H2O + Sedoheptulose 1,7-bisphosphate → phosphate + Sedoheptulose 7-phosphate in the cytosol. Sedoheptulose 1,7-bisphosphate 1-phosphohydrolase, encoded by L097_RS21290.

Isoquinoline alkaloid biosynthesis
- S-Adenosyl-L-methionine + Phospholipid olefinic fatty acid ⇌ S-Adenosyl-L-homocysteine + H+ + Phospholipid methylene fatty acid in the cytosol. S-Adenosyl-L-methionine:unsaturated-phospholipid methyltransferase, encoded by L097_RS12160.

Bile acid synthesis
- NAD+ + 5beta-cholestane-3alpha,7alpha,26-triol ⇌ H+ + NADH + 3alpha,7alpha-dihydroxy-5beta-cholestan-26-al in the cytosol. Alcohol Dehydrogenase Bile Acid Biosynthesis, encoded by WP_000864928.1 or WP_020437909.1 or L097_RS13645 or WP_000152557.1 or L097_RS25605 or L097_RS11120.